Escherichia coli (SysBioChalmers/MESBcourse): Glycerophospholipid Metabolism (part 2 of 2)
Organism: Escherichia coli
246 reactions and 24 genes.

124. 2-acyl-glycerophospho-ethanolamine acyltransferase (n-C18:1)
   2-Acyl-sn-glycero-3-phosphoethanolamine (n-C18:1) + ATP + octadecenoate (n-C18:1) => AMP + phosphatidylethanolamine (dioctadec-11-enoyl, n-C18:1) + Diphosphate  (cytoplasm)
   Genes: ECD_02684

125. 2-acyl-glycerophospho-glycerol acyltransferase (n-C18:1)
   2-Acyl-sn-glycero-3-phosphoglycerol (n-C18:1) + ATP + octadecenoate (n-C18:1) => AMP + Phosphatidylglycerol (dioctadec-11-enoyl, n-C18:1) + Diphosphate  (cytoplasm)
   Genes: ECD_02684

126. aldose reductase (acetol)
   Acetol + H+ + NADH => (R)-Propane-1,2-diol + NAD+  (cytoplasm)
   Genes: ECD_03831

127. Glycerophosphodiester phosphodiesterase (Glycerophosphocholine), EC 3.1.4.2, 3.1.4.46
   sn-Glycero-3-phosphocholine + H2O => Choline + Glycerol 3-phosphate + H+  (cytoplasm)
   Genes: ECD_03298

128. Glycerophosphodiester phosphodiesterase (Glycerophosphocholine), EC 3.1.4.2, 3.1.4.46
   sn-Glycero-3-phosphocholine + H2O => Choline + Glycerol 3-phosphate + H+  (periplasm)
   Genes: ECD_02165

129. Glycerophosphodiester phosphodiesterase (Glycerophosphoserine), EC 3.1.4.46
   Glycerophosphoserine + H2O => Glycerol 3-phosphate + H+ + L-Serine  (cytoplasm)
   Genes: ECD_03298

130. Glycerophosphodiester phosphodiesterase (Glycerophosphoserine), EC 3.1.4.46
   Glycerophosphoserine + H2O => Glycerol 3-phosphate + H+ + L-Serine  (periplasm)
   Genes: ECD_02165

131. Glycerophosphodiester phosphodiesterase (Glycerophosphoinositol), EC 3.1.4.44
   sn-Glycero-3-phospho-1-inositol + H2O => Glycerol 3-phosphate + H+ + myo-Inositol  (cytoplasm)
   Genes: ECD_03298

132. Glycerophosphodiester phosphodiesterase (Glycerophosphoinositol), EC 3.1.4.44
   sn-Glycero-3-phospho-1-inositol + H2O => Glycerol 3-phosphate + H+ + myo-Inositol  (periplasm)
   Genes: ECD_02165

133. Lysophospholipase L2 (2-acylglycerophosphotidate, n-C12:0), EC 3.1.1.5
   2-dodecanoyl-sn-glycerol 3-phosphate + H2O => Dodecanoate (n-C12:0) + Glycerol 3-phosphate + 2 H+  (cytoplasm)
   Genes: ECD_03704

134. Lysophospholipase L2 (2-acylglycerophosphotidate, n-C14:0), EC 3.1.1.5
   2-tetradecanoyl-sn-glycerol 3-phosphate + H2O => Glycerol 3-phosphate + 2 H+ + tetradecanoate (n-C14:0)  (cytoplasm)
   Genes: ECD_03704

135. Lysophospholipase L2 (2-acylglycerophosphotidate, n-C14:1), EC 3.1.1.5
   2-tetradec-7-enoyl-sn-glycerol 3-phosphate + H2O => Glycerol 3-phosphate + 2 H+ + tetradecenoate (n-C14:1)  (cytoplasm)
   Genes: ECD_03704

136. Lysophospholipase L2 (2-acylglycerophosphotidate, n-C16:0), EC 3.1.1.5
   2-hexadecanoyl-sn-glycerol 3-phosphate + H2O => Glycerol 3-phosphate + 2 H+ + Hexadecanoate (n-C16:0)  (cytoplasm)
   Genes: ECD_03704

137. Lysophospholipase L2 (2-acylglycerophosphotidate, n-C16:1)
   2-hexadec-9-enoyl-sn-glycerol 3-phosphate + H2O => Glycerol 3-phosphate + 2 H+ + Hexadecenoate (n-C16:1)  (cytoplasm)
   Genes: ECD_03704

138. Lysophospholipase L2 (2-acylglycerophosphotidate, n-C18:0), EC 3.1.1.5
   2-octadecanoyl-sn-glycerol 3-phosphate + H2O => Glycerol 3-phosphate + 2 H+ + octadecanoate (n-C18:0)  (cytoplasm)
   Genes: ECD_03704

139. Lysophospholipase L2 (2-acylglycerophosphotidate, n-C18:1)
   2-octadec-11-enoyl-sn-glycerol 3-phosphate + H2O => Glycerol 3-phosphate + 2 H+ + octadecenoate (n-C18:1)  (cytoplasm)
   Genes: ECD_03704

140. Lysophospholipase L2 (2-acylglycerophosphoethanolamine, n-C12:0)
   2-Acyl-sn-glycero-3-phosphoethanolamine (n-C12:0) + H2O => Dodecanoate (n-C12:0) + sn-Glycero-3-phosphoethanolamine + H+  (cytoplasm)
   Genes: ECD_03704

141. Lysophospholipase L2 (2-acylglycerophosphoethanolamine, n-C14:0)
   2-Acyl-sn-glycero-3-phosphoethanolamine (n-C14:0) + H2O => sn-Glycero-3-phosphoethanolamine + H+ + tetradecanoate (n-C14:0)  (cytoplasm)
   Genes: ECD_03704

142. Lysophospholipase L2 (2-acylglycerophosphoethanolamine, n-C14:1)
   2-Acyl-sn-glycero-3-phosphoethanolamine (n-C14:1) + H2O => sn-Glycero-3-phosphoethanolamine + H+ + tetradecenoate (n-C14:1)  (cytoplasm)
   Genes: ECD_03704

143. Lysophospholipase L2 (2-acylglycerophosphoethanolamine, n-C16:0), EC 3.1.1.5
   2-Acyl-sn-glycero-3-phosphoethanolamine (n-C16:0) + H2O => sn-Glycero-3-phosphoethanolamine + H+ + Hexadecanoate (n-C16:0)  (cytoplasm)
   Genes: ECD_03704

144. Lysophospholipase L2 (2-acylglycerophosphoethanolamine, n-C16:1)
   2-Acyl-sn-glycero-3-phosphoethanolamine (n-C16:1) + H2O => sn-Glycero-3-phosphoethanolamine + H+ + Hexadecenoate (n-C16:1)  (cytoplasm)
   Genes: ECD_03704

145. Lysophospholipase L2 (2-acylglycerophosphoethanolamine, n-C18:0), EC 3.1.1.5
   2-Acyl-sn-glycero-3-phosphoethanolamine (n-C18:0) + H2O => sn-Glycero-3-phosphoethanolamine + H+ + octadecanoate (n-C18:0)  (cytoplasm)
   Genes: ECD_03704

146. Lysophospholipase L2 (2-acylglycerophosphoethanolamine, n-C18:1)
   2-Acyl-sn-glycero-3-phosphoethanolamine (n-C18:1) + H2O => sn-Glycero-3-phosphoethanolamine + H+ + octadecenoate (n-C18:1)  (cytoplasm)
   Genes: ECD_03704

147. Lysophospholipase L2 (2-acylglycerophosphoglycerol, n-C12:0)
   2-Acyl-sn-glycero-3-phosphoglycerol (n-C12:0) + H2O => Dodecanoate (n-C12:0) + Glycerophosphoglycerol + H+  (cytoplasm)
   Genes: ECD_03704

148. Lysophospholipase L2 (2-acylglycerophosphoglycerol, n-C14:0)
   2-Acyl-sn-glycero-3-phosphoglycerol (n-C14:0) + H2O => Glycerophosphoglycerol + H+ + tetradecanoate (n-C14:0)  (cytoplasm)
   Genes: ECD_03704

149. Lysophospholipase L2 (2-acylglycerophosphoglycerol, n-C14:1)
   2-Acyl-sn-glycero-3-phosphoglycerol (n-C14:1) + H2O => Glycerophosphoglycerol + H+ + tetradecenoate (n-C14:1)  (cytoplasm)
   Genes: ECD_03704

150. Lysophospholipase L2 (2-acylglycerophosphoglycerol, n-C16:0)
   2-Acyl-sn-glycero-3-phosphoglycerol (n-C16:0) + H2O => Glycerophosphoglycerol + H+ + Hexadecanoate (n-C16:0)  (cytoplasm)
   Genes: ECD_03704

151. Lysophospholipase L2 (2-acylglycerophosphoglycerol, n-C16:1)
   2-Acyl-sn-glycero-3-phosphoglycerol (n-C16:1) + H2O => Glycerophosphoglycerol + H+ + Hexadecenoate (n-C16:1)  (cytoplasm)
   Genes: ECD_03704

152. Lysophospholipase L2 (2-acylglycerophosphoglycerol, n-C18:0)
   2-Acyl-sn-glycero-3-phosphoglycerol (n-C18:0) + H2O => Glycerophosphoglycerol + H+ + octadecanoate (n-C18:0)  (cytoplasm)
   Genes: ECD_03704

153. Lysophospholipase L2 (2-acylglycerophosphoglycerol, n-C18:1)
   2-Acyl-sn-glycero-3-phosphoglycerol (n-C18:1) + H2O => Glycerophosphoglycerol + H+ + octadecenoate (n-C18:1)  (cytoplasm)
   Genes: ECD_03704

154. phosphatidylglycerol phosphate phosphatase (periplasm, n-C14:0), EC 3.1.3.27
   H2O + Phosphatidylglycerophosphate (didodecanoyl, n-C12:0) => Phosphatidylglycerol (didodecanoyl, n-C12:0) + Phosphate  (periplasm)
   Genes: ECD_00366 or ECD_01255

155. cardiolipin synthase (periplasmic, n-C12:0)
   2 Phosphatidylglycerol (didodecanoyl, n-C12:0) <=> cardiolipin (tetradodecanoyl, n-C12:0) + Glycerol  (periplasm)
   Genes: ECD_00756 or ECD_01223

156. cardiolipin hydrolase (periplasm, n-C12:0)
   cardiolipin (tetradodecanoyl, n-C12:0) + H2O => H+ + 1,2-didodecanoyl-sn-glycerol 3-phosphate + Phosphatidylglycerol (didodecanoyl, n-C12:0)  (periplasm)

157. Phosphatidate phosphatase (periplasmic, n-C12:0)
   H2O + 1,2-didodecanoyl-sn-glycerol 3-phosphate => 1,2-Diacyl-sn-glycerol (didodecanoyl, n-C12:0) + Phosphate  (periplasm)
   Genes: ECD_01255

158. Phospholipase A1 (phosphatidate, n-C12:0) (periplasm), EC 3.1.1.32
   H2O + 1,2-didodecanoyl-sn-glycerol 3-phosphate => 2-dodecanoyl-sn-glycerol 3-phosphate + Dodecanoate (n-C12:0)  (periplasm)
   Genes: ECD_03700

159. Phospholipase A2 (phosphatidate, n-C12:0) (periplasm), EC 3.1.1.4
   H2O + 1,2-didodecanoyl-sn-glycerol 3-phosphate => 1-dodecanoyl-sn-glycerol 3-phosphate + Dodecanoate (n-C12:0) + H+  (periplasm)
   Genes: ECD_03700

160. Lysophospholipase L1 (2-acylglycerophosphotidate, n-C12:0) (periplasm), EC 3.1.1.5
   1-dodecanoyl-sn-glycerol 3-phosphate + H2O => Dodecanoate (n-C12:0) + Glycerol 3-phosphate + H+  (periplasm)
   Genes: ECD_00445

161. Phospholipase A1 (phosphatidylglycerol, n-C12:0) (periplasm)
   H2O + Phosphatidylglycerol (didodecanoyl, n-C12:0) => 2-Acyl-sn-glycero-3-phosphoglycerol (n-C12:0) + Dodecanoate (n-C12:0) + H+  (periplasm)
   Genes: ECD_03700

162. Phospholipase A2 (phosphatidylglycerol, n-C12:0) (periplasm)
   H2O + Phosphatidylglycerol (didodecanoyl, n-C12:0) => 1-Acyl-sn-glycero-3-phosphoglycerol (n-C12:0) + Dodecanoate (n-C12:0) + H+  (periplasm)
   Genes: ECD_03700

163. Lysophospholipase L1 (2-acylglycerophosphoglycerol, n-C12:0) (periplasm)
   1-Acyl-sn-glycero-3-phosphoglycerol (n-C12:0) + H2O => Dodecanoate (n-C12:0) + Glycerophosphoglycerol + H+  (periplasm)
   Genes: ECD_00445

164. Glycerophosphodiester phosphodiesterase (Glycerophosphoglycerol), EC 3.1.4.46
   Glycerophosphoglycerol + H2O => Glycerol 3-phosphate + Glycerol + H+  (periplasm)
   Genes: ECD_02165

165. cardiolipin synthase (periplasmic, n-C14:0)
   2 Phosphatidylglycerol (ditetradecanoyl, n-C14:0) <=> cardiolipin (tetratetradecanoyl, n-C14:0) + Glycerol  (periplasm)
   Genes: ECD_01223 or ECD_00756

166. cardiolipin hydrolase (periplasm, n-C14:0)
   cardiolipin (tetratetradecanoyl, n-C14:0) + H2O => H+ + 1,2-ditetradecanoyl-sn-glycerol 3-phosphate + Phosphatidylglycerol (ditetradecanoyl, n-C14:0)  (periplasm)

167. Phosphatidate phosphatase (periplasmic, n-C14:0)
   H2O + 1,2-ditetradecanoyl-sn-glycerol 3-phosphate => 1,2-Diacyl-sn-glycerol (ditetradecanoyl, n-C14:0) + Phosphate  (periplasm)
   Genes: ECD_01255

168. Phospholipase A1 (phosphatidate, n-C14:0) (periplasm), EC 3.1.1.32
   H2O + 1,2-ditetradecanoyl-sn-glycerol 3-phosphate => 2-tetradecanoyl-sn-glycerol 3-phosphate + tetradecanoate (n-C14:0)  (periplasm)
   Genes: ECD_03700

169. Phospholipase A2 (phosphatidate, n-C14:0) (periplasm), EC 3.1.1.4
   H2O + 1,2-ditetradecanoyl-sn-glycerol 3-phosphate => 1-tetradecanoyl-sn-glycerol 3-phosphate + H+ + tetradecanoate (n-C14:0)  (periplasm)
   Genes: ECD_03700

170. Lysophospholipase L1 (2-acylglycerophosphotidate, n-C14:0) (periplasm), EC 3.1.1.5
   1-tetradecanoyl-sn-glycerol 3-phosphate + H2O => Glycerol 3-phosphate + H+ + tetradecanoate (n-C14:0)  (periplasm)
   Genes: ECD_00445

171. Phospholipase A1 (phosphatidylglycerol, n-C14:0) (periplasm)
   H2O + Phosphatidylglycerol (ditetradecanoyl, n-C14:0) => 2-Acyl-sn-glycero-3-phosphoglycerol (n-C14:0) + H+ + tetradecanoate (n-C14:0)  (periplasm)
   Genes: ECD_03700

172. Phospholipase A2 (phosphatidylglycerol, n-C14:0) (periplasm)
   H2O + Phosphatidylglycerol (ditetradecanoyl, n-C14:0) => 1-Acyl-sn-glycero-3-phosphoglycerol (n-C14:0) + H+ + tetradecanoate (n-C14:0)  (periplasm)
   Genes: ECD_03700

173. Lysophospholipase L1 (2-acylglycerophosphoglycerol, n-C14:0) (periplasm)
   1-Acyl-sn-glycero-3-phosphoglycerol (n-C14:0) + H2O => Glycerophosphoglycerol + H+ + tetradecanoate (n-C14:0)  (periplasm)
   Genes: ECD_00445

174. cardiolipin synthase (periplasmic, n-C14:1)
   2 Phosphatidylglycerol (ditetradec-7-enoyl, n-C14:1) <=> cardiolipin (tetratetradec-7-enoyl, n-C14:1) + Glycerol  (periplasm)
   Genes: ECD_00756 or ECD_01223

175. cardiolipin hydrolase (periplasm, n-C14:1)
   cardiolipin (tetratetradec-7-enoyl, n-C14:1) + H2O => H+ + 1,2-ditetradec-7-enoyl-sn-glycerol 3-phosphate + Phosphatidylglycerol (ditetradec-7-enoyl, n-C14:1)  (periplasm)

176. Phosphatidate phosphatase (periplasmic, n-C14:1)
   H2O + 1,2-ditetradec-7-enoyl-sn-glycerol 3-phosphate => 1,2-Diacyl-sn-glycerol (ditetradec-7-enoyl, n-C14:1) + Phosphate  (periplasm)
   Genes: ECD_01255

177. Phospholipase A1 (phosphatidate, n-C14:1) (periplasm), EC 3.1.1.32
   H2O + 1,2-ditetradec-7-enoyl-sn-glycerol 3-phosphate => 2-tetradec-7-enoyl-sn-glycerol 3-phosphate + tetradecenoate (n-C14:1)  (periplasm)
   Genes: ECD_03700

178. Phospholipase A2 (phosphatidate, n-C14:1) (periplasm), EC 3.1.1.4
   H2O + 1,2-ditetradec-7-enoyl-sn-glycerol 3-phosphate => 1-tetradec-7-enoyl-sn-glycerol 3-phosphate + H+ + tetradecenoate (n-C14:1)  (periplasm)
   Genes: ECD_03700

179. Lysophospholipase L1 (2-acylglycerophosphotidate, n-C14:1) (periplasm), EC 3.1.1.5
   1-tetradec-7-enoyl-sn-glycerol 3-phosphate + H2O => Glycerol 3-phosphate + H+ + tetradecenoate (n-C14:1)  (periplasm)
   Genes: ECD_00445

180. Phospholipase A1 (phosphatidylglycerol, n-C14:1) (periplasm)
   H2O + Phosphatidylglycerol (ditetradec-7-enoyl, n-C14:1) => 2-Acyl-sn-glycero-3-phosphoglycerol (n-C14:1) + H+ + tetradecenoate (n-C14:1)  (periplasm)
   Genes: ECD_03700

181. Phospholipase A2 (phosphatidylglycerol, n-C14:1) (periplasm)
   H2O + Phosphatidylglycerol (ditetradec-7-enoyl, n-C14:1) => 1-Acyl-sn-glycero-3-phosphoglycerol (n-C14:1) + H+ + tetradecenoate (n-C14:1)  (periplasm)
   Genes: ECD_03700

182. Lysophospholipase L1 (2-acylglycerophosphoglycerol, n-C14:1) (periplasm)
   1-Acyl-sn-glycero-3-phosphoglycerol (n-C14:1) + H2O => Glycerophosphoglycerol + H+ + tetradecenoate (n-C14:1)  (periplasm)
   Genes: ECD_00445

183. cardiolipin synthase (periplasmic, n-C16:0)
   2 Phosphatidylglycerol (dihexadecanoyl, n-C16:0) <=> cardiolipin (tetrahexadecanoyl, n-C16:0) + Glycerol  (periplasm)
   Genes: ECD_00756 or ECD_01223

184. cardiolipin hydrolase (periplasm, n-C16:0)
   cardiolipin (tetrahexadecanoyl, n-C16:0) + H2O => H+ + 1,2-dihexadecanoyl-sn-glycerol 3-phosphate + Phosphatidylglycerol (dihexadecanoyl, n-C16:0)  (periplasm)

185. Phosphatidate phosphatase (periplasmic, n-C16:0), EC 3.1.3.4
   H2O + 1,2-dihexadecanoyl-sn-glycerol 3-phosphate => 1,2-Diacyl-sn-glycerol (dihexadecanoyl, n-C16:0) + Phosphate  (periplasm)
   Genes: ECD_01255

186. Phospholipase A1 (phosphatidate, n-C16:0) (periplasm), EC 3.1.1.32
   H2O + 1,2-dihexadecanoyl-sn-glycerol 3-phosphate => 2-hexadecanoyl-sn-glycerol 3-phosphate + Hexadecanoate (n-C16:0)  (periplasm)
   Genes: ECD_03700

187. Phospholipase A2 (phosphatidate, n-C16:0) (periplasm), EC 3.1.1.4
   H2O + 1,2-dihexadecanoyl-sn-glycerol 3-phosphate => 1-hexadecanoyl-sn-glycerol 3-phosphate + H+ + Hexadecanoate (n-C16:0)  (periplasm)
   Genes: ECD_03700

188. Lysophospholipase L1 (2-acylglycerophosphotidate, n-C16:0) (periplasm), EC 3.1.1.5
   1-hexadecanoyl-sn-glycerol 3-phosphate + H2O => Glycerol 3-phosphate + H+ + Hexadecanoate (n-C16:0)  (periplasm)
   Genes: ECD_00445

189. Phospholipase A1 (phosphatidylglycerol, n-C16:0) (periplasm)
   H2O + Phosphatidylglycerol (dihexadecanoyl, n-C16:0) => 2-Acyl-sn-glycero-3-phosphoglycerol (n-C16:0) + H+ + Hexadecanoate (n-C16:0)  (periplasm)
   Genes: ECD_03700

190. Phospholipase A2 (phosphatidylglycerol, n-C16:0) (periplasm)
   H2O + Phosphatidylglycerol (dihexadecanoyl, n-C16:0) => 1-Acyl-sn-glycero-3-phosphoglycerol (n-C16:0) + H+ + Hexadecanoate (n-C16:0)  (periplasm)
   Genes: ECD_03700

191. Lysophospholipase L1 (2-acylglycerophosphoglycerol, n-C16:0) (periplasm)
   1-Acyl-sn-glycero-3-phosphoglycerol (n-C16:0) + H2O => Glycerophosphoglycerol + H+ + Hexadecanoate (n-C16:0)  (periplasm)
   Genes: ECD_00445

192. cardiolipin synthase (periplasmic, n-C16:1)
   2 Phosphatidylglycerol (dihexadec-9-enoyl, n-C16:1) <=> cardiolipin (tetrahexadec-9-enoyl, n-C16:1) + Glycerol  (periplasm)
   Genes: ECD_01223 or ECD_00756

193. cardiolipin hydrolase (periplasm, n-C16:1)
   cardiolipin (tetrahexadec-9-enoyl, n-C16:1) + H2O => H+ + 1,2-dihexadec-9-enoyl-sn-glycerol 3-phosphate + Phosphatidylglycerol (dihexadec-9-enoyl, n-C16:1)  (periplasm)

194. Phosphatidate phosphatase (periplasmic, n-C16:1)
   H2O + 1,2-dihexadec-9-enoyl-sn-glycerol 3-phosphate => 1,2-Diacyl-sn-glycerol (dihexadec-9-enoyl, n-C16:1) + Phosphate  (periplasm)
   Genes: ECD_01255

195. Phospholipase A1 (phosphatidate, n-C16:1) (periplasm)
   H2O + 1,2-dihexadec-9-enoyl-sn-glycerol 3-phosphate => 2-hexadec-9-enoyl-sn-glycerol 3-phosphate + Hexadecenoate (n-C16:1)  (periplasm)
   Genes: ECD_03700

196. Phospholipase A2 (phosphatidate, n-C16:1) (periplasm)
   H2O + 1,2-dihexadec-9-enoyl-sn-glycerol 3-phosphate => 1-hexadec-9-enoyl-sn-glycerol 3-phosphate + H+ + Hexadecenoate (n-C16:1)  (periplasm)
   Genes: ECD_03700

197. Lysophospholipase L1 (2-acylglycerophosphotidate, n-C16:1) (periplasm)
   1-hexadec-9-enoyl-sn-glycerol 3-phosphate + H2O => Glycerol 3-phosphate + H+ + Hexadecenoate (n-C16:1)  (periplasm)
   Genes: ECD_00445

198. Phospholipase A1 (phosphatidylglycerol, n-C16:1) (periplasm)
   H2O + Phosphatidylglycerol (dihexadec-9-enoyl, n-C16:1) => 2-Acyl-sn-glycero-3-phosphoglycerol (n-C16:1) + H+ + Hexadecenoate (n-C16:1)  (periplasm)
   Genes: ECD_03700

199. Phospholipase A2 (phosphatidylglycerol, n-C16:1) (periplasm)
   H2O + Phosphatidylglycerol (dihexadec-9-enoyl, n-C16:1) => 1-Acyl-sn-glycero-3-phosphoglycerol (n-C16:1) + H+ + Hexadecenoate (n-C16:1)  (periplasm)
   Genes: ECD_03700

200. Lysophospholipase L1 (2-acylglycerophosphoglycerol, n-C16:1) (periplasm)
   1-Acyl-sn-glycero-3-phosphoglycerol (n-C16:1) + H2O => Glycerophosphoglycerol + H+ + Hexadecenoate (n-C16:1)  (periplasm)
   Genes: ECD_00445

201. cardiolipin synthase (periplasmic, n-C18:0)
   2 Phosphatidylglycerol (dioctadecanoyl, n-C18:0) <=> cardiolipin (tetraoctadecanoyl, n-C18:0) + Glycerol  (periplasm)
   Genes: ECD_00756 or ECD_01223

202. cardiolipin hydrolase (periplasm, n-C18:0)
   cardiolipin (tetraoctadecanoyl, n-C18:0) + H2O => H+ + 1,2-dioctadecanoyl-sn-glycerol 3-phosphate + Phosphatidylglycerol (dioctadecanoyl, n-C18:0)  (periplasm)

203. Phosphatidate phosphatase (periplasmic, n-C18:0)
   H2O + 1,2-dioctadecanoyl-sn-glycerol 3-phosphate => 1,2-Diacyl-sn-glycerol (dioctadecanoyl, n-C18:0) + Phosphate  (periplasm)
   Genes: ECD_01255

204. Phospholipase A1 (phosphatidate, n-C18:0) (periplasm), EC 3.1.1.32
   H2O + 1,2-dioctadecanoyl-sn-glycerol 3-phosphate => 2-octadecanoyl-sn-glycerol 3-phosphate + octadecanoate (n-C18:0)  (periplasm)
   Genes: ECD_03700

205. Phospholipase A2 (phosphatidate, n-C18:0) (periplasm), EC 3.1.1.4
   H2O + 1,2-dioctadecanoyl-sn-glycerol 3-phosphate => 1-octadecanoyl-sn-glycerol 3-phosphate + H+ + octadecanoate (n-C18:0)  (periplasm)
   Genes: ECD_03700

206. Lysophospholipase L1 (2-acylglycerophosphotidate, n-C18:0) (periplasm), EC 3.1.1.5
   1-octadecanoyl-sn-glycerol 3-phosphate + H2O => Glycerol 3-phosphate + H+ + octadecanoate (n-C18:0)  (periplasm)
   Genes: ECD_00445

207. Phospholipase A1 (phosphatidylglycerol, n-C18:0) (periplasm)
   H2O + Phosphatidylglycerol (dioctadecanoyl, n-C18:0) => 2-Acyl-sn-glycero-3-phosphoglycerol (n-C18:0) + H+ + octadecanoate (n-C18:0)  (periplasm)
   Genes: ECD_03700

208. Phospholipase A2 (phosphatidylglycerol, n-C18:0) (periplasm)
   H2O + Phosphatidylglycerol (dioctadecanoyl, n-C18:0) => 1-Acyl-sn-glycero-3-phosphoglycerol (n-C18:0) + H+ + octadecanoate (n-C18:0)  (periplasm)
   Genes: ECD_03700

209. Lysophospholipase L1 (2-acylglycerophosphoglycerol, n-C18:0) (periplasm)
   1-Acyl-sn-glycero-3-phosphoglycerol (n-C18:0) + H2O => Glycerophosphoglycerol + H+ + octadecanoate (n-C18:0)  (periplasm)
   Genes: ECD_00445

210. cardiolipin synthase (periplasmic, n-C18:1)
   2 Phosphatidylglycerol (dioctadec-11-enoyl, n-C18:1) <=> cardiolipin (tetraoctadec-11-enoyl, n-C18:1) + Glycerol  (periplasm)
   Genes: ECD_00756 or ECD_01223

211. cardiolipin hydrolase (periplasm, n-C18:1)
   cardiolipin (tetraoctadec-11-enoyl, n-C18:1) + H2O => H+ + 1,2-dioctadec-11-enoyl-sn-glycerol 3-phosphate + Phosphatidylglycerol (dioctadec-11-enoyl, n-C18:1)  (periplasm)

212. Phosphatidate phosphatase (periplasmic, n-C18:1)
   H2O + 1,2-dioctadec-11-enoyl-sn-glycerol 3-phosphate => 1,2-Diacyl-sn-glycerol (dioctadec-11-enoyl, n-C18:1) + Phosphate  (periplasm)
   Genes: ECD_01255

213. Phospholipase A1 (phosphatidate, n-C18:1) (periplasm)
   H2O + 1,2-dioctadec-11-enoyl-sn-glycerol 3-phosphate => 2-octadec-11-enoyl-sn-glycerol 3-phosphate + octadecenoate (n-C18:1)  (periplasm)
   Genes: ECD_03700

214. Phospholipase A2 (phosphatidate, n-C18:1) (periplasm)
   H2O + 1,2-dioctadec-11-enoyl-sn-glycerol 3-phosphate => 1-octadec-11-enoyl-sn-glycerol 3-phosphate + H+ + octadecenoate (n-C18:1)  (periplasm)
   Genes: ECD_03700

215. Lysophospholipase L1 (2-acylglycerophosphotidate, n-C18:1) (periplasm)
   1-octadec-11-enoyl-sn-glycerol 3-phosphate + H2O => Glycerol 3-phosphate + H+ + octadecenoate (n-C18:1)  (periplasm)
   Genes: ECD_00445

216. Phospholipase A1 (phosphatidylglycerol, n-C18:1) (periplasm)
   H2O + Phosphatidylglycerol (dioctadec-11-enoyl, n-C18:1) => 2-Acyl-sn-glycero-3-phosphoglycerol (n-C18:1) + H+ + octadecenoate (n-C18:1)  (periplasm)
   Genes: ECD_03700

217. Phospholipase A2 (phosphatidylglycerol, n-C18:1) (periplasm)
   H2O + Phosphatidylglycerol (dioctadec-11-enoyl, n-C18:1) => 1-Acyl-sn-glycero-3-phosphoglycerol (n-C18:1) + H+ + octadecenoate (n-C18:1)  (periplasm)
   Genes: ECD_03700

218. Lysophospholipase L1 (2-acylglycerophosphoglycerol, n-C18:1) (periplasm)
   1-Acyl-sn-glycero-3-phosphoglycerol (n-C18:1) + H2O => Glycerophosphoglycerol + H+ + octadecenoate (n-C18:1)  (periplasm)
   Genes: ECD_00445

219. phosphatidylglycerol phosphate phosphatase (periplasm, n-C14:0)
   H2O + Phosphatidylglycerophosphate (ditetradecanoyl, n-C14:0) => Phosphatidylglycerol (ditetradecanoyl, n-C14:0) + Phosphate  (periplasm)
   Genes: ECD_00366 or ECD_01255

220. phosphatidylglycerol phosphate phosphatase (periplasm, n-C14:1)
   H2O + Phosphatidylglycerophosphate (ditetradec-7-enoyl, n-C14:1) => Phosphatidylglycerol (ditetradec-7-enoyl, n-C14:1) + Phosphate  (periplasm)
   Genes: ECD_00366 or ECD_01255

221. phosphatidylglycerol phosphate phosphatase (periplasm, n-C16:0), EC 3.1.3.27
   H2O + Phosphatidylglycerophosphate (dihexadecanoyl, n-C16:0) => Phosphatidylglycerol (dihexadecanoyl, n-C16:0) + Phosphate  (periplasm)
   Genes: ECD_00366 or ECD_01255

222. phosphatidylglycerol phosphate phosphatase (periplasm, n-C16:1), EC 3.1.3.27
   H2O + Phosphatidylglycerophosphate (dihexadec-9-enoyl, n-C16:1) => Phosphatidylglycerol (dihexadec-9-enoyl, n-C16:1) + Phosphate  (periplasm)
   Genes: ECD_00366 or ECD_01255

223. phosphatidylglycerol phosphate phosphatase (periplasm, n-C18:0), EC 3.1.3.27
   H2O + Phosphatidylglycerophosphate (dioctadecanoyl, n-C18:0) => Phosphatidylglycerol (dioctadecanoyl, n-C18:0) + Phosphate  (periplasm)
   Genes: ECD_00366 or ECD_01255

224. phosphatidylglycerol phosphate phosphatase (periplasm, n-C18:1), EC 3.1.3.27
   H2O + Phosphatidylglycerophosphate (dioctadec-11-enoyl, n-C18:1) => Phosphatidylglycerol (dioctadec-11-enoyl, n-C18:1) + Phosphate  (periplasm)
   Genes: ECD_00366 or ECD_01255

225. Phospholipase A1 (phosphatidylethanolamine, n-C12:0) (periplasm)
   H2O + phosphatidylethanolamine (didodecanoyl, n-C12:0) => 2-Acyl-sn-glycero-3-phosphoethanolamine (n-C12:0) + Dodecanoate (n-C12:0) + H+  (periplasm)
   Genes: ECD_03700

226. Phospholipase A1 (phosphatidylethanolamine, n-C14:0) (periplasm)
   H2O + phosphatidylethanolamine (ditetradecanoyl, n-C14:0) => 2-Acyl-sn-glycero-3-phosphoethanolamine (n-C14:0) + H+ + tetradecanoate (n-C14:0)  (periplasm)
   Genes: ECD_03700

227. Phospholipase A1 (phosphatidylethanolamine, n-C14:1) (periplasm)
   H2O + phosphatidylethanolamine (ditetradec-7-enoyl, n-C14:1) => 2-Acyl-sn-glycero-3-phosphoethanolamine (n-C14:1) + H+ + tetradecenoate (n-C14:1)  (periplasm)
   Genes: ECD_03700

228. Phospholipase A1 (phosphatidylethanolamine, n-C16:0) (periplasm), EC 3.1.1.32
   H2O + phosphatidylethanolamine (dihexadecanoyl, n-C16:0) => 2-Acyl-sn-glycero-3-phosphoethanolamine (n-C16:0) + H+ + Hexadecanoate (n-C16:0)  (periplasm)
   Genes: ECD_03700

229. Phospholipase A1 (phosphatidylethanolamine, n-C16:1) (periplasm)
   H2O + phosphatidylethanolamine (dihexadec-9enoyl, n-C16:1) => 2-Acyl-sn-glycero-3-phosphoethanolamine (n-C16:1) + H+ + Hexadecenoate (n-C16:1)  (periplasm)
   Genes: ECD_03700

230. Phospholipase A1 (phosphatidylethanolamine, n-C18:0) (periplasm), EC 3.1.1.32
   H2O + phosphatidylethanolamine (dioctadecanoyl, n-C18:0) => 2-Acyl-sn-glycero-3-phosphoethanolamine (n-C18:0) + H+ + octadecanoate (n-C18:0)  (periplasm)
   Genes: ECD_03700

231. Phospholipase A1 (phosphatidylethanolamine, n-C18:1) (periplasm)
   H2O + phosphatidylethanolamine (dioctadec-11-enoyl, n-C18:1) => 2-Acyl-sn-glycero-3-phosphoethanolamine (n-C18:1) + H+ + octadecenoate (n-C18:1)  (periplasm)
   Genes: ECD_03700

232. Phospholipase A2 (phosphatidylethanolamine, n-C12:0) (periplasm)
   H2O + phosphatidylethanolamine (didodecanoyl, n-C12:0) => 1-Acyl-sn-glycero-3-phosphoethanolamine (n-C12:0) + Dodecanoate (n-C12:0) + H+  (periplasm)
   Genes: ECD_03700

233. Lysophospholipase L1 (2-acylglycerophosphoethanolamine, n-C12:0) (periplasm)
   1-Acyl-sn-glycero-3-phosphoethanolamine (n-C12:0) + H2O => Dodecanoate (n-C12:0) + sn-Glycero-3-phosphoethanolamine + H+  (periplasm)
   Genes: ECD_00445

234. Glycerophosphodiester phosphodiesterase (Glycerophosphoethanolamine), EC 3.1.4.2, 3.1.4.46
   sn-Glycero-3-phosphoethanolamine + H2O => Ethanolamine + Glycerol 3-phosphate + H+  (periplasm)
   Genes: ECD_02165

235. Phospholipase A2 (phosphatidylethanolamine, n-C14:0) (periplasm)
   H2O + phosphatidylethanolamine (ditetradecanoyl, n-C14:0) => 1-Acyl-sn-glycero-3-phosphoethanolamine (n-C14:0) + H+ + tetradecanoate (n-C14:0)  (periplasm)
   Genes: ECD_03700

236. Lysophospholipase L1 (2-acylglycerophosphoethanolamine, n-C14:0) (periplasm)
   1-Acyl-sn-glycero-3-phosphoethanolamine (n-C14:0) + H2O => sn-Glycero-3-phosphoethanolamine + H+ + tetradecanoate (n-C14:0)  (periplasm)
   Genes: ECD_00445

237. Phospholipase A2 (phosphatidylethanolamine, n-C14:1) (periplasm)
   H2O + phosphatidylethanolamine (ditetradec-7-enoyl, n-C14:1) => 1-Acyl-sn-glycero-3-phosphoethanolamine (n-C14:1) + H+ + tetradecenoate (n-C14:1)  (periplasm)
   Genes: ECD_03700

238. Lysophospholipase L1 (2-acylglycerophosphoethanolamine, n-C14:1) (periplasm)
   1-Acyl-sn-glycero-3-phosphoethanolamine (n-C14:1) + H2O => sn-Glycero-3-phosphoethanolamine + H+ + tetradecenoate (n-C14:1)  (periplasm)
   Genes: ECD_00445

239. Phospholipase A2 (phosphatidylethanolamine, n-C16:0) (periplasm)
   H2O + phosphatidylethanolamine (dihexadecanoyl, n-C16:0) => 1-Acyl-sn-glycero-3-phosphoethanolamine (n-C16:0) + H+ + Hexadecanoate (n-C16:0)  (periplasm)
   Genes: ECD_03700

240. Lysophospholipase L1 (2-acylglycerophosphoethanolamine, n-C16:0) (periplasm)
   1-Acyl-sn-glycero-3-phosphoethanolamine (n-C16:0) + H2O => sn-Glycero-3-phosphoethanolamine + H+ + Hexadecanoate (n-C16:0)  (periplasm)
   Genes: ECD_00445

241. Phospholipase A2 (phosphatidylethanolamine, n-C16:1) (periplasm)
   H2O + phosphatidylethanolamine (dihexadec-9enoyl, n-C16:1) => 1-Acyl-sn-glycero-3-phosphoethanolamine (n-C16:1) + H+ + Hexadecenoate (n-C16:1)  (periplasm)
   Genes: ECD_03700

242. Lysophospholipase L1 (2-acylglycerophosphoethanolamine, n-C16:1) (periplasm)
   1-Acyl-sn-glycero-3-phosphoethanolamine (n-C16:1) + H2O => sn-Glycero-3-phosphoethanolamine + H+ + Hexadecenoate (n-C16:1)  (periplasm)
   Genes: ECD_00445

243. Phospholipase A2 (phosphatidylethanolamine, n-C18:0) (periplasm)
   H2O + phosphatidylethanolamine (dioctadecanoyl, n-C18:0) => 1-Acyl-sn-glycero-3-phosphoethanolamine (n-C18:0) + H+ + octadecanoate (n-C18:0)  (periplasm)
   Genes: ECD_03700

244. Lysophospholipase L1 (2-acylglycerophosphoethanolamine, n-C18:0) (periplasm)
   1-Acyl-sn-glycero-3-phosphoethanolamine (n-C18:0) + H2O => sn-Glycero-3-phosphoethanolamine + H+ + octadecanoate (n-C18:0)  (periplasm)
   Genes: ECD_00445

245. Phospholipase A2 (phosphatidylethanolamine, n-C18:1) (periplasm)
   H2O + phosphatidylethanolamine (dioctadec-11-enoyl, n-C18:1) => 1-Acyl-sn-glycero-3-phosphoethanolamine (n-C18:1) + H+ + octadecenoate (n-C18:1)  (periplasm)
   Genes: ECD_03700

246. Lysophospholipase L1 (2-acylglycerophosphoethanolamine, n-C18:1) (periplasm)
   1-Acyl-sn-glycero-3-phosphoethanolamine (n-C18:1) + H2O => sn-Glycero-3-phosphoethanolamine + H+ + octadecenoate (n-C18:1)  (periplasm)
   Genes: ECD_00445